Sulfur cycle - Solimonas sp. K1W22B-7
KEGG pathway sok01320
Organism: Solimonas sp. K1W22B-7 (Prokaryotes > Bacteria > other Gammaproteobacteria > Solimonas)
Derived from the reference map by orthology, which does not show that the pathway is active here.
Only part of this genome's gene assignments is listed here.
Class: Pathway map

Assimilatory sulfate reduction, sulfate => H2S (module M00176, complete in this genome)
(1) Sulfate => Adenylyl sulfate. ATP + Sulfate <=> Diphosphate + Adenylyl sulfate (R00529, EC 2.7.7.4). Catalysed by sulfate adenylyltransferase: sat (D0B54_22940).
(2) Adenylyl sulfate => 3'-Phosphoadenylyl sulfate. ATP + Adenylyl sulfate <=> ADP + 3'-Phosphoadenylyl sulfate (R00509, EC 2.7.1.25). Catalysed by adenylylsulfate kinase: cysC (D0B54_16475).
(3) 3'-Phosphoadenylyl sulfate => Sulfite. Thioredoxin + 3'-Phosphoadenylyl sulfate <=> Thioredoxin disulfide + Sulfite + Adenosine 3',5'-bisphosphate (R02021, EC 1.8.4.8). Catalysed by phosphoadenosine phosphosulfate reductase: D0B54_19785, D0B54_20325.
(4) Sulfite => Hydrogen sulfide. Reaction R00858 or R00859.

Modules complete in this genome
* Assimilatory sulfate reduction, sulfate => H2S (M00176)
